One subsystem of AGORA 1.03 Citrobacter youngae ATCC 29220, a genome-scale metabolic model of Citrobacter youngae ATCC 29220: 236 reactions and 38 genes (part 2 of 2).

115. isoheptadecanoyl-phosphatidylserine decarboxylase
   H+ + Phosphatidylserine (15-methyl-hexadecanoyl, iso-C17) => CO2 + Phosphatidylethanolamine (15-methyl-hexadecanoyl, iso-C17)  (cytosol)
   Genes: 500640.5.peg.518

116. glycerol-3-phosphate cytidylyltransferase, EC 2.7.7.39
   CTP + Glycerol 3-phosphate + H+ => CDPglycerol + Diphosphate  (cytosol)
   Genes: 500640.5.peg.2560

117. glycerol-3-phosphate dehydrogenase (ubiquinone-8)
   Glycerol 3-phosphate + Ubiquinone-8 => Dihydroxyacetone phosphate + Ubiquinol-8  (cytosol)
   Genes: (500640.5.peg.2391 and 500640.5.peg.2392) or 500640.5.peg.353

118. glycerol-3-phosphate dehydrogenase (menaquinone-8)
   Glycerol 3-phosphate + Menaquinone 8 => Dihydroxyacetone phosphate + Menaquinol 8  (cytosol)
   Genes: (500640.5.peg.2391 and 500640.5.peg.2392) or 500640.5.peg.353

119. glycerol-3-phosphate dehydrogenase (demethylmenaquinone-8), EC 1.1.99.5
   2-Demethylmenaquinone 8 + Glycerol 3-phosphate => 2-Demethylmenaquinol 8 + Dihydroxyacetone phosphate  (cytosol)
   Genes: (500640.5.peg.2391 and 500640.5.peg.2392) or 500640.5.peg.353

120. glycerol 3 phosphate dehydrogenase FAD irreversible
   FAD + Glycerol 3-phosphate => Dihydroxyacetone phosphate + FADH2  (cytosol)
   Genes: (500640.5.peg.2391 and 500640.5.peg.2392) or 500640.5.peg.353

121. Phosphatidylglycerol synthase (n-C12:0), EC 2.7.8.5
   CDP-1,2-didodecanoylglycerol + Glycerol 3-phosphate => CMP + H+ + Phosphatidylglycerophosphate (didodecanoyl, n-C12:0)  (cytosol)
   Genes: 500640.5.peg.1695 or 500640.5.peg.2021

122. phosphatidylglycerol phosphate phosphatase (n-C14:0), EC 3.1.3.27
   H2O + Phosphatidylglycerophosphate (didodecanoyl, n-C12:0) => Phosphatidylglycerol (didodecanoyl, n-C12:0) + phosphate  (cytosol)
   Genes: 500640.5.peg.1786 or 500640.5.peg.2947

123. Phospholipase A1 (phosphatidylglycerol, n-C12:0)
   H2O + Phosphatidylglycerol (didodecanoyl, n-C12:0) => 2-Acyl-sn-glycero-3-phosphoglycerol (n-C12:0) + laurate + H+  (cytosol)
   Genes: 500640.5.peg.4547

124. Lysophospholipase L2 (2-acylglycerophosphoglycerol, n-C12:0)
   2-Acyl-sn-glycero-3-phosphoglycerol (n-C12:0) + H2O => laurate + Glycerophosphoglycerol + H+  (cytosol)
   Genes: 500640.5.peg.4551

125. Glycerophosphodiester phosphodiesterase (Glycerophosphoglycerol), EC 3.1.4.46
   Glycerophosphoglycerol + H2O => Glycerol 3-phosphate + Glycerol + H+  (cytosol)
   Genes: 500640.5.peg.2389 or 500640.5.peg.334

126. Phosphatidylglycerol synthase (n-C14:0)
   CDP-1,2-ditetradecanoylglycerol + Glycerol 3-phosphate => CMP + H+ + Phosphatidylglycerophosphate (ditetradecanoyl, n-C14:0)  (cytosol)
   Genes: 500640.5.peg.1695 or 500640.5.peg.2021

127. phosphatidylglycerol phosphate phosphatase (n-C14:0)
   H2O + Phosphatidylglycerophosphate (ditetradecanoyl, n-C14:0) => Phosphatidylglycerol (ditetradecanoyl, n-C14:0) + phosphate  (cytosol)
   Genes: 500640.5.peg.1786 or 500640.5.peg.2947

128. Phospholipase A1 (phosphatidylglycerol, n-C14:0)
   H2O + Phosphatidylglycerol (ditetradecanoyl, n-C14:0) => 2-Acyl-sn-glycero-3-phosphoglycerol (n-C14:0) + H+ + tetradecanoate (n-C14:0)  (cytosol)
   Genes: 500640.5.peg.4547

129. Lysophospholipase L2 (2-acylglycerophosphoglycerol, n-C14:0)
   2-Acyl-sn-glycero-3-phosphoglycerol (n-C14:0) + H2O => Glycerophosphoglycerol + H+ + tetradecanoate (n-C14:0)  (cytosol)
   Genes: 500640.5.peg.4551

130. Phospholipase A2 (phosphatidylglycerol, n-C14:0)
   H2O + Phosphatidylglycerol (ditetradecanoyl, n-C14:0) => 1-Acyl-sn-glycero-3-phosphoglycerol (n-C14:0) + H+ + tetradecanoate (n-C14:0)  (cytosol)
   Genes: 500640.5.peg.4547

131. Lysophospholipase L1 (2-acylglycerophosphoglycerol, n-C14:0)
   1-Acyl-sn-glycero-3-phosphoglycerol (n-C14:0) + H2O => Glycerophosphoglycerol + H+ + tetradecanoate (n-C14:0)  (cytosol)
   Genes: 500640.5.peg.4551

132. Phosphatidylglycerol synthase (n-C14:1)
   CDP-1,2-ditetradec-7-enoylglycerol + Glycerol 3-phosphate => CMP + H+ + Phosphatidylglycerophosphate (ditetradec-7-enoyl, n-C14:1)  (cytosol)
   Genes: 500640.5.peg.1695 or 500640.5.peg.2021

133. phosphatidylglycerol phosphate phosphatase (n-C14:1)
   H2O + Phosphatidylglycerophosphate (ditetradec-7-enoyl, n-C14:1) => Phosphatidylglycerol (ditetradec-7-enoyl, n-C14:1) + phosphate  (cytosol)
   Genes: 500640.5.peg.1786 or 500640.5.peg.2947

134. Phospholipase A1 (phosphatidylglycerol, n-C14:1)
   H2O + Phosphatidylglycerol (ditetradec-7-enoyl, n-C14:1) => 2-Acyl-sn-glycero-3-phosphoglycerol (n-C14:1) + H+ + tetradecenoate (n-C14:1)  (cytosol)
   Genes: 500640.5.peg.4547

135. Lysophospholipase L2 (2-acylglycerophosphoglycerol, n-C14:1)
   2-Acyl-sn-glycero-3-phosphoglycerol (n-C14:1) + H2O => Glycerophosphoglycerol + H+ + tetradecenoate (n-C14:1)  (cytosol)
   Genes: 500640.5.peg.4551

136. Phospholipase A2 (phosphatidylglycerol, n-C14:1)
   H2O + Phosphatidylglycerol (ditetradec-7-enoyl, n-C14:1) => 1-Acyl-sn-glycero-3-phosphoglycerol (n-C14:1) + H+ + tetradecenoate (n-C14:1)  (cytosol)
   Genes: 500640.5.peg.4547

137. Lysophospholipase L1 (2-acylglycerophosphoglycerol, n-C14:1)
   1-Acyl-sn-glycero-3-phosphoglycerol (n-C14:1) + H2O => Glycerophosphoglycerol + H+ + tetradecenoate (n-C14:1)  (cytosol)
   Genes: 500640.5.peg.4551

138. Phosphatidylglycerol synthase (n-C16:0), EC 2.7.8.5
   CDP-1,2-dihexadecanoylglycerol + Glycerol 3-phosphate => CMP + H+ + Phosphatidylglycerophosphate (dihexadecanoyl, n-C16:0)  (cytosol)
   Genes: 500640.5.peg.1695 or 500640.5.peg.2021

139. phosphatidylglycerol phosphate phosphatase (n-C16:0), EC 3.1.3.27
   H2O + Phosphatidylglycerophosphate (dihexadecanoyl, n-C16:0) => Phosphatidylglycerol (dihexadecanoyl, n-C16:0) + phosphate  (cytosol)
   Genes: 500640.5.peg.1786 or 500640.5.peg.2947

140. Phospholipase A1 (phosphatidylglycerol, n-C16:0)
   H2O + Phosphatidylglycerol (dihexadecanoyl, n-C16:0) => 2-Acyl-sn-glycero-3-phosphoglycerol (n-C16:0) + H+ + Hexadecanoate (n-C16:0)  (cytosol)
   Genes: 500640.5.peg.4547

141. Lysophospholipase L2 (2-acylglycerophosphoglycerol, n-C16:0)
   2-Acyl-sn-glycero-3-phosphoglycerol (n-C16:0) + H2O => Glycerophosphoglycerol + H+ + Hexadecanoate (n-C16:0)  (cytosol)
   Genes: 500640.5.peg.4551

142. Phospholipase A2 (phosphatidylglycerol, n-C16:0)
   H2O + Phosphatidylglycerol (dihexadecanoyl, n-C16:0) => 1-Acyl-sn-glycero-3-phosphoglycerol (n-C16:0) + H+ + Hexadecanoate (n-C16:0)  (cytosol)
   Genes: 500640.5.peg.4547

143. Lysophospholipase L1 (2-acylglycerophosphoglycerol, n-C16:0)
   1-Acyl-sn-glycero-3-phosphoglycerol (n-C16:0) + H2O => Glycerophosphoglycerol + H+ + Hexadecanoate (n-C16:0)  (cytosol)
   Genes: 500640.5.peg.4551

144. Phosphatidylglycerol synthase (n-C16:1), EC 2.7.8.5
   CDP-1,2-dihexadec-9-enoylglycerol + Glycerol 3-phosphate => CMP + H+ + Phosphatidylglycerophosphate (dihexadec-9-enoyl, n-C16:1)  (cytosol)
   Genes: 500640.5.peg.1695 or 500640.5.peg.2021

145. phosphatidylglycerol phosphate phosphatase (n-C16:1), EC 3.1.3.27
   H2O + Phosphatidylglycerophosphate (dihexadec-9-enoyl, n-C16:1) => Phosphatidylglycerol (dihexadec-9-enoyl, n-C16:1) + phosphate  (cytosol)
   Genes: 500640.5.peg.1786 or 500640.5.peg.2947

146. Phospholipase A1 (phosphatidylglycerol, n-C16:1)
   H2O + Phosphatidylglycerol (dihexadec-9-enoyl, n-C16:1) => 2-Acyl-sn-glycero-3-phosphoglycerol (n-C16:1) + H+ + Hexadecenoate (n-C16:1)  (cytosol)
   Genes: 500640.5.peg.4547

147. Lysophospholipase L2 (2-acylglycerophosphoglycerol, n-C16:1)
   2-Acyl-sn-glycero-3-phosphoglycerol (n-C16:1) + H2O => Glycerophosphoglycerol + H+ + Hexadecenoate (n-C16:1)  (cytosol)
   Genes: 500640.5.peg.4551

148. Phospholipase A2 (phosphatidylglycerol, n-C16:1)
   H2O + Phosphatidylglycerol (dihexadec-9-enoyl, n-C16:1) => 1-Acyl-sn-glycero-3-phosphoglycerol (n-C16:1) + H+ + Hexadecenoate (n-C16:1)  (cytosol)
   Genes: 500640.5.peg.4547

149. Lysophospholipase L1 (2-acylglycerophosphoglycerol, n-C16:1)
   1-Acyl-sn-glycero-3-phosphoglycerol (n-C16:1) + H2O => Glycerophosphoglycerol + H+ + Hexadecenoate (n-C16:1)  (cytosol)
   Genes: 500640.5.peg.4551

150. Phosphatidylglycerol synthase (n-C18:0), EC 2.7.8.5
   CDP-1,2-dioctadecanoylglycerol + Glycerol 3-phosphate => CMP + H+ + Phosphatidylglycerophosphate (dioctadecanoyl, n-C18:0)  (cytosol)
   Genes: 500640.5.peg.1695 or 500640.5.peg.2021

151. phosphatidylglycerol phosphate phosphatase (n-C18:0), EC 3.1.3.27
   H2O + Phosphatidylglycerophosphate (dioctadecanoyl, n-C18:0) => Phosphatidylglycerol (dioctadecanoyl, n-C18:0) + phosphate  (cytosol)
   Genes: 500640.5.peg.1786 or 500640.5.peg.2947

152. Phospholipase A1 (phosphatidylglycerol, n-C18:0)
   H2O + Phosphatidylglycerol (dioctadecanoyl, n-C18:0) => 2-Acyl-sn-glycero-3-phosphoglycerol (n-C18:0) + H+ + octadecanoate (n-C18:0)  (cytosol)
   Genes: 500640.5.peg.4547

153. Lysophospholipase L2 (2-acylglycerophosphoglycerol, n-C18:0)
   2-Acyl-sn-glycero-3-phosphoglycerol (n-C18:0) + H2O => Glycerophosphoglycerol + H+ + octadecanoate (n-C18:0)  (cytosol)
   Genes: 500640.5.peg.4551

154. Phospholipase A1 (phosphatidylethanolamine, n-C18:0), reversed
   2-Acyl-sn-glycero-3-phosphoethanolamine (n-C18:0) + H+ + octadecanoate (n-C18:0) => H2O + phosphatidylethanolamine (dioctadecanoyl, n-C18:0)  (cytosol)
   Genes: 500640.5.peg.4547

155. Phospholipase A2 (phosphatidylethanolamine, n-C18:0)
   H2O + phosphatidylethanolamine (dioctadecanoyl, n-C18:0) => 1-Acyl-sn-glycero-3-phosphoethanolamine (n-C18:0) + H+ + octadecanoate (n-C18:0)  (cytosol)
   Genes: 500640.5.peg.4547

156. Lysophospholipase L1 (2-acylglycerophosphoethanolamine, n-C18:0)
   1-Acyl-sn-glycero-3-phosphoethanolamine (n-C18:0) + H2O => sn-Glycero-3-phosphoethanolamine + H+ + octadecanoate (n-C18:0)  (cytosol)
   Genes: 500640.5.peg.4551

157. Glycerophosphodiester phosphodiesterase (Glycerophosphoethanolamine), EC 3.1.4.2, 3.1.4.46
   sn-Glycero-3-phosphoethanolamine + H2O => Ethanolamine + Glycerol 3-phosphate + H+  (cytosol)
   Genes: 500640.5.peg.2389 or 500640.5.peg.334

158. Phosphatidylglycerol synthase (n-C18:1), EC 2.7.8.5
   CDP-1,2-dioctadec-11-enoylglycerol + Glycerol 3-phosphate => CMP + H+ + Phosphatidylglycerophosphate (dioctadec-11-enoyl, n-C18:1)  (cytosol)
   Genes: 500640.5.peg.1695 or 500640.5.peg.2021

159. phosphatidylglycerol phosphate phosphatase (n-C18:1), EC 3.1.3.27
   H2O + Phosphatidylglycerophosphate (dioctadec-11-enoyl, n-C18:1) => Phosphatidylglycerol (dioctadec-11-enoyl, n-C18:1) + phosphate  (cytosol)
   Genes: 500640.5.peg.1786 or 500640.5.peg.2947

160. Phospholipase A1 (phosphatidylglycerol, n-C18:1)
   H2O + Phosphatidylglycerol (dioctadec-11-enoyl, n-C18:1) => 2-Acyl-sn-glycero-3-phosphoglycerol (n-C18:1) + H+ + octadecenoate (n-C18:1)  (cytosol)
   Genes: 500640.5.peg.4547

161. Lysophospholipase L2 (2-acylglycerophosphoglycerol, n-C18:1)
   2-Acyl-sn-glycero-3-phosphoglycerol (n-C18:1) + H2O => Glycerophosphoglycerol + H+ + octadecenoate (n-C18:1)  (cytosol)
   Genes: 500640.5.peg.4551

162. Phospholipase A2 (phosphatidylglycerol, n-C18:1)
   H2O + Phosphatidylglycerol (dioctadec-11-enoyl, n-C18:1) => 1-Acyl-sn-glycero-3-phosphoglycerol (n-C18:1) + H+ + octadecenoate (n-C18:1)  (cytosol)
   Genes: 500640.5.peg.4547

163. Lysophospholipase L1 (2-acylglycerophosphoglycerol, n-C18:1)
   1-Acyl-sn-glycero-3-phosphoglycerol (n-C18:1) + H2O => Glycerophosphoglycerol + H+ + octadecenoate (n-C18:1)  (cytosol)
   Genes: 500640.5.peg.4551

164. Phospholipase A2 (phosphatidylglycerol, n-C18:0)
   H2O + Phosphatidylglycerol (dioctadecanoyl, n-C18:0) => 1-Acyl-sn-glycero-3-phosphoglycerol (n-C18:0) + H+ + octadecanoate (n-C18:0)  (cytosol)
   Genes: 500640.5.peg.4547

165. Lysophospholipase L1 (2-acylglycerophosphoglycerol, n-C18:0)
   1-Acyl-sn-glycero-3-phosphoglycerol (n-C18:0) + H2O => Glycerophosphoglycerol + H+ + octadecanoate (n-C18:0)  (cytosol)
   Genes: 500640.5.peg.4551

166. Phospholipase A2 (phosphatidylglycerol, n-C12:0)
   H2O + Phosphatidylglycerol (didodecanoyl, n-C12:0) => 1-Acyl-sn-glycero-3-phosphoglycerol (n-C12:0) + laurate + H+  (cytosol)
   Genes: 500640.5.peg.4547

167. Lysophospholipase L1 (2-acylglycerophosphoglycerol, n-C12:0)
   1-Acyl-sn-glycero-3-phosphoglycerol (n-C12:0) + H2O => laurate + Glycerophosphoglycerol + H+  (cytosol)
   Genes: 500640.5.peg.4551

168. anteisopentadecanoyl-CDPdiacylglycerol-serine O-phosphatidyltransferase
   CDP-1,2-dianteisopentadecanoylglycerol (12-methyl-tetradecanoyl, anteiso-C15) + L-serine => CMP + H+ + Phosphatidylserine (12-methyl-tetradecanoyl, anteiso-C15)  (cytosol)
   Genes: 500640.5.peg.2849

169. anteisopentadecanoyl-phosphatidylserine decarboxylase
   H+ + Phosphatidylserine (12-methyl-tetradecanoyl, anteiso-C15) => CO2 + Phosphatidylethanolamine (12-methyl-tetradecanoyl, anteiso-C15)  (cytosol)
   Genes: 500640.5.peg.518

170. Phospholipase A2 (phosphatidate, n-C18:1)
   H2O + 1,2-dioctadec-11-enoyl-sn-glycerol 3-phosphate => 1-octadec-11-enoyl-sn-glycerol 3-phosphate + H+ + octadecenoate (n-C18:1)  (cytosol)
   Genes: 500640.5.peg.4547

171. Lysophospholipase L1 (2-acylglycerophosphotidate, n-C18:1)
   1-octadec-11-enoyl-sn-glycerol 3-phosphate + H2O => Glycerol 3-phosphate + H+ + octadecenoate (n-C18:1)  (cytosol)
   Genes: 500640.5.peg.4551

172. Phosphatidylserine syntase (n-C18:1), EC 2.7.8.8
   CDP-1,2-dioctadec-11-enoylglycerol + L-serine => CMP + H+ + phosphatidylserine (dioctadec-11-enoyl, n-C18:1)  (cytosol)
   Genes: 500640.5.peg.2849

173. Phosphatidylserine decarboxylase (n-C18:1), EC 4.1.1.65
   H+ + phosphatidylserine (dioctadec-11-enoyl, n-C18:1) => CO2 + phosphatidylethanolamine (dioctadec-11-enoyl, n-C18:1)  (cytosol)
   Genes: 500640.5.peg.518

174. Phospholipase A1 (phosphatidylethanolamine, n-C18:1)
   H2O + phosphatidylethanolamine (dioctadec-11-enoyl, n-C18:1) => 2-Acyl-sn-glycero-3-phosphoethanolamine (n-C18:1) + H+ + octadecenoate (n-C18:1)  (cytosol)
   Genes: 500640.5.peg.4547

175. Lysophospholipase L2 (2-acylglycerophosphoethanolamine, n-C18:1)
   2-Acyl-sn-glycero-3-phosphoethanolamine (n-C18:1) + H2O => sn-Glycero-3-phosphoethanolamine + H+ + octadecenoate (n-C18:1)  (cytosol)
   Genes: 500640.5.peg.4551

176. Phospholipase A2 (phosphatidylethanolamine, n-C18:1)
   H2O + phosphatidylethanolamine (dioctadec-11-enoyl, n-C18:1) => 1-Acyl-sn-glycero-3-phosphoethanolamine (n-C18:1) + H+ + octadecenoate (n-C18:1)  (cytosol)
   Genes: 500640.5.peg.4547

177. Lysophospholipase L1 (2-acylglycerophosphoethanolamine, n-C18:1)
   1-Acyl-sn-glycero-3-phosphoethanolamine (n-C18:1) + H2O => sn-Glycero-3-phosphoethanolamine + H+ + octadecenoate (n-C18:1)  (cytosol)
   Genes: 500640.5.peg.4551

178. Phospholipase A2 (phosphatidate, n-C18:0)
   H2O + 1,2-dioctadecanoyl-sn-glycerol 3-phosphate => 1-octadecanoyl-sn-glycerol 3-phosphate + H+ + octadecanoate (n-C18:0)  (cytosol)
   Genes: 500640.5.peg.4547

179. 1-octadecanoyl-sn-glycerol 3-phosphate O-acyltransferase (n-C18:0), EC 2.3.1.51
   1-octadecanoyl-sn-glycerol 3-phosphate + Octadecanoyl-ACP (n-C18:0ACP) => acyl carrier protein + 1,2-dioctadecanoyl-sn-glycerol 3-phosphate  (cytosol)
   Genes: 500640.5.peg.1693 or 500640.5.peg.3683

180. Lysophospholipase L1 (2-acylglycerophosphotidate, n-C18:0)
   1-octadecanoyl-sn-glycerol 3-phosphate + H2O => Glycerol 3-phosphate + H+ + octadecanoate (n-C18:0)  (cytosol)
   Genes: 500640.5.peg.4551

181. Phosphatidylserine syntase (n-C18:0), EC 2.7.8.8
   CDP-1,2-dioctadecanoylglycerol + L-serine => CMP + H+ + phosphatidylserine (dioctadecanoyl, n-C18:0)  (cytosol)
   Genes: 500640.5.peg.2849

182. Phosphatidylserine decarboxylase (n-C18:0), EC 4.1.1.65
   H+ + phosphatidylserine (dioctadecanoyl, n-C18:0) => CO2 + phosphatidylethanolamine (dioctadecanoyl, n-C18:0)  (cytosol)
   Genes: 500640.5.peg.518

183. Phospholipase A2 (phosphatidate, n-C16:1)
   H2O + 1,2-dihexadec-9-enoyl-sn-glycerol 3-phosphate => 1-hexadec-9-enoyl-sn-glycerol 3-phosphate + H+ + Hexadecenoate (n-C16:1)  (cytosol)
   Genes: 500640.5.peg.4547

184. Lysophospholipase L1 (2-acylglycerophosphotidate, n-C16:1)
   1-hexadec-9-enoyl-sn-glycerol 3-phosphate + H2O => Glycerol 3-phosphate + H+ + Hexadecenoate (n-C16:1)  (cytosol)
   Genes: 500640.5.peg.4551

185. Phosphatidylserine syntase (n-C16:1), EC 2.7.8.8
   CDP-1,2-dihexadec-9-enoylglycerol + L-serine => CMP + H+ + phosphatidylserine (dihexadec-9-enoyl, n-C16:1)  (cytosol)
   Genes: 500640.5.peg.2849

186. Phosphatidylserine decarboxylase (n-C16:1), EC 4.1.1.65
   H+ + phosphatidylserine (dihexadec-9-enoyl, n-C16:1) => CO2 + phosphatidylethanolamine (dihexadec-9enoyl, n-C16:1)  (cytosol)
   Genes: 500640.5.peg.518

187. Phospholipase A1 (phosphatidylethanolamine, n-C16:1)
   H2O + phosphatidylethanolamine (dihexadec-9enoyl, n-C16:1) => 2-Acyl-sn-glycero-3-phosphoethanolamine (n-C16:1) + H+ + Hexadecenoate (n-C16:1)  (cytosol)
   Genes: 500640.5.peg.4547

188. Lysophospholipase L2 (2-acylglycerophosphoethanolamine, n-C16:1)
   2-Acyl-sn-glycero-3-phosphoethanolamine (n-C16:1) + H2O => sn-Glycero-3-phosphoethanolamine + H+ + Hexadecenoate (n-C16:1)  (cytosol)
   Genes: 500640.5.peg.4551

189. Phospholipase A2 (phosphatidylethanolamine, n-C16:1)
   H2O + phosphatidylethanolamine (dihexadec-9enoyl, n-C16:1) => 1-Acyl-sn-glycero-3-phosphoethanolamine (n-C16:1) + H+ + Hexadecenoate (n-C16:1)  (cytosol)
   Genes: 500640.5.peg.4547

190. Lysophospholipase L1 (2-acylglycerophosphoethanolamine, n-C16:1)
   1-Acyl-sn-glycero-3-phosphoethanolamine (n-C16:1) + H2O => sn-Glycero-3-phosphoethanolamine + H+ + Hexadecenoate (n-C16:1)  (cytosol)
   Genes: 500640.5.peg.4551

191. Phospholipase A2 (phosphatidate, n-C16:0)
   H2O + 1,2-dihexadecanoyl-sn-glycerol 3-phosphate => 1-hexadecanoyl-sn-glycerol 3-phosphate + H+ + Hexadecanoate (n-C16:0)  (cytosol)
   Genes: 500640.5.peg.4547

192. 1-hexadecanoyl-sn-glycerol 3-phosphate O-acyltransferase (n-C16:0), EC 2.3.1.51
   1-hexadecanoyl-sn-glycerol 3-phosphate + Palmitoyl-ACP (n-C16:0ACP) => acyl carrier protein + 1,2-dihexadecanoyl-sn-glycerol 3-phosphate  (cytosol)
   Genes: 500640.5.peg.1693 or 500640.5.peg.3683

193. Lysophospholipase L1 (2-acylglycerophosphotidate, n-C16:0)
   1-hexadecanoyl-sn-glycerol 3-phosphate + H2O => Glycerol 3-phosphate + H+ + Hexadecanoate (n-C16:0)  (cytosol)
   Genes: 500640.5.peg.4551

194. Phosphatidylserine syntase (n-C16:0), EC 2.7.8.8
   CDP-1,2-dihexadecanoylglycerol + L-serine => CMP + H+ + phosphatidylserine (dihexadecanoyl, n-C16:0)  (cytosol)
   Genes: 500640.5.peg.2849

195. Phosphatidylserine decarboxylase (n-C16:0), EC 4.1.1.65
   H+ + phosphatidylserine (dihexadecanoyl, n-C16:0) => CO2 + phosphatidylethanolamine (dihexadecanoyl, n-C16:0)  (cytosol)
   Genes: 500640.5.peg.518

196. Phospholipase A1 (phosphatidylethanolamine, n-C16:0), EC 3.1.1.32
   H2O + phosphatidylethanolamine (dihexadecanoyl, n-C16:0) => 2-Acyl-sn-glycero-3-phosphoethanolamine (n-C16:0) + H+ + Hexadecanoate (n-C16:0)  (cytosol)
   Genes: 500640.5.peg.4547

197. Lysophospholipase L2 (2-acylglycerophosphoethanolamine, n-C16:0), EC 3.1.1.5
   2-Acyl-sn-glycero-3-phosphoethanolamine (n-C16:0) + H2O => sn-Glycero-3-phosphoethanolamine + H+ + Hexadecanoate (n-C16:0)  (cytosol)
   Genes: 500640.5.peg.4551

198. Phospholipase A2 (phosphatidylethanolamine, n-C16:0)
   H2O + phosphatidylethanolamine (dihexadecanoyl, n-C16:0) => 1-Acyl-sn-glycero-3-phosphoethanolamine (n-C16:0) + H+ + Hexadecanoate (n-C16:0)  (cytosol)
   Genes: 500640.5.peg.4547

199. Lysophospholipase L1 (2-acylglycerophosphoethanolamine, n-C16:0)
   1-Acyl-sn-glycero-3-phosphoethanolamine (n-C16:0) + H2O => sn-Glycero-3-phosphoethanolamine + H+ + Hexadecanoate (n-C16:0)  (cytosol)
   Genes: 500640.5.peg.4551

200. Phospholipase A2 (phosphatidate, n-C14:1)
   H2O + 1,2-ditetradec-7-enoyl-sn-glycerol 3-phosphate => 1-tetradec-7-enoyl-sn-glycerol 3-phosphate + H+ + tetradecenoate (n-C14:1)  (cytosol)
   Genes: 500640.5.peg.4547

201. Lysophospholipase L1 (2-acylglycerophosphotidate, n-C14:1)
   1-tetradec-7-enoyl-sn-glycerol 3-phosphate + H2O => Glycerol 3-phosphate + H+ + tetradecenoate (n-C14:1)  (cytosol)
   Genes: 500640.5.peg.4551

202. Phosphatidylserine syntase (n-C14:1)
   CDP-1,2-ditetradec-7-enoylglycerol + L-serine => CMP + H+ + phosphatidylserine (ditetradec-7-enoyl, n-C14:1)  (cytosol)
   Genes: 500640.5.peg.2849

203. Phosphatidylserine decarboxylase (n-C14:1)
   H+ + phosphatidylserine (ditetradec-7-enoyl, n-C14:1) => CO2 + phosphatidylethanolamine (ditetradec-7-enoyl, n-C14:1)  (cytosol)
   Genes: 500640.5.peg.518

204. Phospholipase A1 (phosphatidylethanolamine, n-C14:1)
   H2O + phosphatidylethanolamine (ditetradec-7-enoyl, n-C14:1) => 2-Acyl-sn-glycero-3-phosphoethanolamine (n-C14:1) + H+ + tetradecenoate (n-C14:1)  (cytosol)
   Genes: 500640.5.peg.4547

205. Lysophospholipase L2 (2-acylglycerophosphoethanolamine, n-C14:1)
   2-Acyl-sn-glycero-3-phosphoethanolamine (n-C14:1) + H2O => sn-Glycero-3-phosphoethanolamine + H+ + tetradecenoate (n-C14:1)  (cytosol)
   Genes: 500640.5.peg.4551

206. Phospholipase A2 (phosphatidylethanolamine, n-C14:1)
   H2O + phosphatidylethanolamine (ditetradec-7-enoyl, n-C14:1) => 1-Acyl-sn-glycero-3-phosphoethanolamine (n-C14:1) + H+ + tetradecenoate (n-C14:1)  (cytosol)
   Genes: 500640.5.peg.4547

207. Lysophospholipase L1 (2-acylglycerophosphoethanolamine, n-C14:1)
   1-Acyl-sn-glycero-3-phosphoethanolamine (n-C14:1) + H2O => sn-Glycero-3-phosphoethanolamine + H+ + tetradecenoate (n-C14:1)  (cytosol)
   Genes: 500640.5.peg.4551

208. Phospholipase A2 (phosphatidate, n-C12:0)
   H2O + 1,2-didodecanoyl-sn-glycerol 3-phosphate => 1-acyl-sn-glycerol 3-phosphate(2-) + laurate + H+  (cytosol)
   Genes: 500640.5.peg.4547

209. Lysophospholipase L1 (2-acylglycerophosphotidate, n-C12:0)
   1-acyl-sn-glycerol 3-phosphate(2-) + H2O => laurate + Glycerol 3-phosphate + H+  (cytosol)
   Genes: 500640.5.peg.4551

210. Phosphatidylserine syntase (n-C12:0), EC 2.7.8.8
   CDP-1,2-didodecanoylglycerol + L-serine => CMP + H+ + phosphatidylserine (didodecanoyl, n-C12:0)  (cytosol)
   Genes: 500640.5.peg.2849

211. Phosphatidylserine decarboxylase (n-C12:0), EC 4.1.1.65
   H+ + phosphatidylserine (didodecanoyl, n-C12:0) => CO2 + phosphatidylethanolamine (didodecanoyl, n-C12:0)  (cytosol)
   Genes: 500640.5.peg.518

212. Phospholipase A1 (phosphatidylethanolamine, n-C12:0)
   H2O + phosphatidylethanolamine (didodecanoyl, n-C12:0) => 2-Acyl-sn-glycero-3-phosphoethanolamine (n-C12:0) + laurate + H+  (cytosol)
   Genes: 500640.5.peg.4547

213. Lysophospholipase L2 (2-acylglycerophosphoethanolamine, n-C12:0)
   2-Acyl-sn-glycero-3-phosphoethanolamine (n-C12:0) + H2O => laurate + sn-Glycero-3-phosphoethanolamine + H+  (cytosol)
   Genes: 500640.5.peg.4551

214. Phospholipase A2 (phosphatidylethanolamine, n-C12:0)
   H2O + phosphatidylethanolamine (didodecanoyl, n-C12:0) => 1-Acyl-sn-glycero-3-phosphoethanolamine (n-C12:0) + laurate + H+  (cytosol)
   Genes: 500640.5.peg.4547

215. Lysophospholipase L1 (2-acylglycerophosphoethanolamine, n-C12:0)
   1-Acyl-sn-glycero-3-phosphoethanolamine (n-C12:0) + H2O => laurate + sn-Glycero-3-phosphoethanolamine + H+  (cytosol)
   Genes: 500640.5.peg.4551

216. Phosphatidylserine syntase (n-C14:0)
   CDP-1,2-ditetradecanoylglycerol + L-serine => CMP + H+ + phosphatidylserine (ditetradecanoyl, n-C14:0)  (cytosol)
   Genes: 500640.5.peg.2849

217. Phosphatidylserine decarboxylase (n-C14:0)
   H+ + phosphatidylserine (ditetradecanoyl, n-C14:0) => CO2 + phosphatidylethanolamine (ditetradecanoyl, n-C14:0)  (cytosol)
   Genes: 500640.5.peg.518

218. Phospholipase A1 (phosphatidylethanolamine, n-C14:0)
   H2O + phosphatidylethanolamine (ditetradecanoyl, n-C14:0) => 2-Acyl-sn-glycero-3-phosphoethanolamine (n-C14:0) + H+ + tetradecanoate (n-C14:0)  (cytosol)
   Genes: 500640.5.peg.4547

219. Lysophospholipase L2 (2-acylglycerophosphoethanolamine, n-C14:0)
   2-Acyl-sn-glycero-3-phosphoethanolamine (n-C14:0) + H2O => sn-Glycero-3-phosphoethanolamine + H+ + tetradecanoate (n-C14:0)  (cytosol)
   Genes: 500640.5.peg.4551

220. Phospholipase A2 (phosphatidylethanolamine, n-C14:0)
   H2O + phosphatidylethanolamine (ditetradecanoyl, n-C14:0) => 1-Acyl-sn-glycero-3-phosphoethanolamine (n-C14:0) + H+ + tetradecanoate (n-C14:0)  (cytosol)
   Genes: 500640.5.peg.4547

221. Lysophospholipase L1 (2-acylglycerophosphoethanolamine, n-C14:0)
   1-Acyl-sn-glycero-3-phosphoethanolamine (n-C14:0) + H2O => sn-Glycero-3-phosphoethanolamine + H+ + tetradecanoate (n-C14:0)  (cytosol)
   Genes: 500640.5.peg.4551

222. diacylglycerol kinase (n-C12:0)
   1,2-Diacyl-sn-glycerol (didodecanoyl, n-C12:0) + ATP => ADP + H+ + 1,2-didodecanoyl-sn-glycerol 3-phosphate  (cytosol)
   Genes: 500640.5.peg.4411

223. diacylglycerol kinase (n-C14:0)
   1,2-Diacyl-sn-glycerol (ditetradecanoyl, n-C14:0) + ATP => ADP + H+ + 1,2-ditetradecanoyl-sn-glycerol 3-phosphate  (cytosol)
   Genes: 500640.5.peg.4411

224. diacylglycerol kinase (n-C14:1)
   1,2-Diacyl-sn-glycerol (ditetradec-7-enoyl, n-C14:1) + ATP => ADP + H+ + 1,2-ditetradec-7-enoyl-sn-glycerol 3-phosphate  (cytosol)
   Genes: 500640.5.peg.4411

225. diacylglycerol kinase (n-C16:0), EC 2.7.1.107
   1,2-Diacyl-sn-glycerol (dihexadecanoyl, n-C16:0) + ATP => ADP + H+ + 1,2-dihexadecanoyl-sn-glycerol 3-phosphate  (cytosol)
   Genes: 500640.5.peg.4411

226. diacylglycerol kinase (n-C16:1)
   1,2-Diacyl-sn-glycerol (dihexadec-9-enoyl, n-C16:1) + ATP => ADP + H+ + 1,2-dihexadec-9-enoyl-sn-glycerol 3-phosphate  (cytosol)
   Genes: 500640.5.peg.4411

227. diacylglycerol kinase (n-C18:0)
   1,2-Diacyl-sn-glycerol (dioctadecanoyl, n-C18:0) + ATP => ADP + H+ + 1,2-dioctadecanoyl-sn-glycerol 3-phosphate  (cytosol)
   Genes: 500640.5.peg.4411

228. diacylglycerol kinase (n-C18:1)
   1,2-Diacyl-sn-glycerol (dioctadec-11-enoyl, n-C18:1) + ATP => ADP + H+ + 1,2-dioctadec-11-enoyl-sn-glycerol 3-phosphate  (cytosol)
   Genes: 500640.5.peg.4411

229. Glycerophosphodiester Phosphodiesterase (Glycerophosphocholine), EC 3.1.4.2, 3.1.4.46
   sn-Glycero-3-phosphocholine + H2O => Choline + Glycerol 3-phosphate + H+  (cytosol)
   Genes: 500640.5.peg.2389 or 500640.5.peg.334

230. anteisoheptadecanoyl-Diacylglycerol kinase
   1,2-Dianteisoheptadecanoyl-sn-glycerol + ATP => ADP + H+ + 1,2-dianteisoheptadecanoyl-sn-glycerol 3-phosphate (14-methyl-hexadecanoyl, anteiso-C17)  (cytosol)
   Genes: 500640.5.peg.4411

231. anteisopentadecanoyl-Diacylglycerol kinase
   1,2-Dianteisopentadecanoyl-sn-glycerol + ATP => ADP + H+ + 1,2-dianteisopentadecanoyl-sn-glycerol 3-phosphate (12-methyl-tetradecanoyl, anteiso-C15)  (cytosol)
   Genes: 500640.5.peg.4411

232. isoheptadecanoyl-Diacylglycerol kinase
   1,2-Diisoheptadecanoyl-sn-glycerol + ATP => ADP + H+ + 1,2-diisoheptadecanoyl-sn-glycerol 3-phosphate (15-methyl-hexadecanoyl, iso-C17)  (cytosol)
   Genes: 500640.5.peg.4411

233. isohexadecanoyl-Diacylglycerol kinase
   1,2-Diisohexadecanoyl-sn-glycerol + ATP => ADP + H+ + 1,2-diisohexadecanoyl-sn-glycerol 3-phosphate (14-methyl-pentadecanoyl, iso-C16)  (cytosol)
   Genes: 500640.5.peg.4411

234. isopentadecanoyl-Diacylglycerol kinase
   1,2-Diisopentadecanoyl-sn-glycerol + ATP => ADP + H+ + 1,2-diisopentadecanoyl-sn-glycerol 3-phosphate (13-methyl-tetradecanoyl, iso-C15)  (cytosol)
   Genes: 500640.5.peg.4411

235. isotetradecanoyl-Diacylglycerol kinase
   1,2-Diisotetradecanoyl-sn-glycerol + ATP => ADP + H+ + 1,2-diisotetradecanoyl-sn-glycerol 3-phosphate (12-methyl-tridecanoyl, iso-C14)  (cytosol)
   Genes: 500640.5.peg.4411

236. Lysophospholipase L2 (2-acylglycerophosphoethanolamine, n-C18:0), EC 3.1.1.5
   2-Acyl-sn-glycero-3-phosphoethanolamine (n-C18:0) + H2O => sn-Glycero-3-phosphoethanolamine + H+ + octadecanoate (n-C18:0)  (cytosol)
   Genes: 500640.5.peg.4551

Subsystem: Glycerophospholipid metabolism